OptFlux repository model yeast_7.00: Reactions with no subsystem (part 1 of 12)
Organism: Saccharomyces cerevisiae S288C
2256 reactions and 700 genes.

1. allantoinase, reaction (r_0190)
   allantoin + H2O ⇌ H+ + allantoate  (cytoplasm)
   Genes: DAL1

2. allantoate amidinohydrolase (r_0189)
   H2O + allantoate ⇌ urea + ureidoglycolic acid  (cytoplasm)
   Genes: DAL2

3. urea carboxylase (r_1075)
   ATP + urea + bicarbonate → urea-1-carboxylic acid + phosphate + H+ + ADP  (cytoplasm)
   Genes: DUR12

4. allophanate hydrolase (r_0191)
   urea-1-carboxylic acid + 3 H+ + H2O → 2 CO2 + 2 ammonium  (cytoplasm)
   Genes: DUR12

5. ureidoglycolate hydrolase (r_1076)
   2 H+ + H2O + ureidoglycolic acid → glyoxylate + CO2 + 2 ammonium  (cytoplasm)
   Genes: DAL3

6. alanine glyoxylate aminotransferase (r_0156)
   glyoxylate + L-alanine → pyruvate + L-glycine  (cytoplasm)
   Genes: AGX1

7. glutathione synthetase (r_0485)
   ATP + L-glycine + L-gamma-glutamyl-L-cysteine → phosphate + H+ + ADP + glutathione  (cytoplasm)
   Genes: GSH2

8. formaldehyde dehydrogenase (r_0443)
   NAD + glutathione + formaldehyde → NADH + H+ + S-formylglutathione  (cytoplasm)
   Genes: SFA1

9. S-formylglutathione hydralase (r_0987)
   S-formylglutathione + H2O ⇌ H+ + formate + glutathione  (cytoplasm)
   Genes: YJL068C

10. formate-tetrahydrofolate ligase (r_0446)
   ATP + THF + formate ⇌ 10-formyl-THF + phosphate + ADP  (cytoplasm)
   Genes: ADE3

11. glycinamide ribotide transformylase (r_0499)
   10-formyl-THF + 5-phospho-ribosyl-glycineamide → THF + H+ + 5'-phosphoribosyl-N-formylglycineamide  (cytoplasm)
   Genes: ADE8

12. 5'-phosphoribosylformyl glycinamidine synthetase (r_0079)
   ATP + L-glutamine + 5'-phosphoribosyl-N-formylglycineamide + H2O → phosphate + H+ + 5'-phosphoribosyl-N-formylglycineamidine + ADP + L-glutamate  (cytoplasm)
   Genes: ADE6

13. phopshoribosylaminoimidazole synthetase (r_0855)
   ATP + 5'-phosphoribosyl-N-formylglycineamidine → phosphate + 2 H+ + 5'-phosphoribosyl-5-aminoimidazole + ADP  (cytoplasm)
   Genes: ADE57

14. 4-amino-5-hydroxymethyl-2-methylpyrimidine synthetase (r_1603)
   2 H+ + 5'-phosphoribosyl-5-aminoimidazole → phosphate + glycolaldehyde + 4-amino-5-hydroxymethyl-2-methylpyrimidine  (cytoplasm)

15. hydroxymethylpyrimidine kinase (ATP) (r_0561)
   ATP + 4-amino-5-hydroxymethyl-2-methylpyrimidine → H+ + ADP + 4-amino-2-methyl-5-phosphomethylpyrimidine  (cytoplasm)
   Genes: (THI21 or THI22) or THI20

16. phosphomethylpyrimidine kinase (r_0903)
   ATP + 4-amino-2-methyl-5-phosphomethylpyrimidine → 4-amino-2-methyl-5-diphosphomethylpyrimidine + ADP  (cytoplasm)
   Genes: (THI21 or THI22) or THI20

17. thiamine-phosphate diphosphorylase (r_1036)
   4-amino-2-methyl-5-diphosphomethylpyrimidine + 4-methyl-5-(2-phosphonooxyethyl)thiazole + H+ → TMP + diphosphate  (cytoplasm)
   Genes: THI6

18. thiamin phosphatase (r_2064)
   TMP + H2O → phosphate + thiamine  (cytoplasm)

19. thiamine diphosphokinase (r_1034)
   ATP + thiamine → AMP + TDP + H+  (cytoplasm)
   Genes: THI80

20. thiamine-diphosphate kinase (r_1035)
   ATP + TDP → TTP + ADP  (cytoplasm)
   Genes: THI80

21. thiaminase (r_2065)
   H2O + thiamine → 5-(2-hydroxyethyl)-4-methylthiazole + H+ + 4-amino-5-hydroxymethyl-2-methylpyrimidine  (cytoplasm)

22. hydroxyethylthiazole kinase (r_0556)
   ATP + 5-(2-hydroxyethyl)-4-methylthiazole → 4-methyl-5-(2-phosphonooxyethyl)thiazole + H+ + ADP  (cytoplasm)
   Genes: THI6

23. thiamine-phosphate kinase (r_2069)
   ATP + TMP → TDP + ADP  (cytoplasm)

24. phosphoribosylaminoimidazole-carboxylase (r_0911)
   ATP + CO2 + 5'-phosphoribosyl-5-aminoimidazole + H2O → phosphate + H+ + phosphoribosyl-carboxy-aminoimidazole + ADP  (cytoplasm)
   Genes: ADE2

25. phosphoribosyl amino imidazolesuccinocarbozamide synthetase (r_0908)
   ATP + phosphoribosyl-carboxy-aminoimidazole + L-aspartate → phosphate + H+ + 5'-phosphoribosyl-4-(N-succinocarboxamide)-5-aminoimidazole + ADP  (cytoplasm)
   Genes: ADE1

26. adenylosuccinate lyase (AICAR) (r_0151)
   5'-phosphoribosyl-4-(N-succinocarboxamide)-5-aminoimidazole → fumarate + AICAR  (cytoplasm)
   Genes: ADE13

27. phosphoribosylaminoimidazolecarboxamide formyltransferase (r_0912)
   10-formyl-THF + AICAR ⇌ THF + phosphoribosyl-formamido-carboxamide  (cytoplasm)
   Genes: ADE17 or ADE16

28. inosine monophosphate cyclohydrolase (r_0570)
   phosphoribosyl-formamido-carboxamide ⇌ H2O + IMP  (cytoplasm)
   Genes: ADE17 or ADE16

29. adenylosuccinate synthase (r_0153)
   GTP + IMP + L-aspartate → phosphate + 2 H+ + GDP + adenylo-succinate  (cytoplasm)
   Genes: ADE12

30. adenylosuccinate lyase (r_0152)
   adenylo-succinate ⇌ AMP + fumarate  (cytoplasm)
   Genes: ADE13

31. argininosuccinate lyase (r_0207)
   (N(omega)-L-arginino)succinic acid ⇌ L-arginine + fumarate  (cytoplasm)
   Genes: ARG4

32. soluble fumarate reductase (r_0455)
   FADH2 + fumarate ⇌ succinate + FAD  (cytoplasm)
   Genes: FRD1

33. O-succinylhomoserine lyase (L-cysteine) (r_0815)
   O-succinyl-L-homoserine + L-cysteine ⇌ succinate + H+ + L-cystathionine  (cytoplasm)
   Genes: CYS3

34. cystathionine g-lyase (r_0310)
   H2O + L-cystathionine → ammonium + L-cysteine + 2-oxobutanoate  (cytoplasm)
   Genes: CYS3

35. cysteinyl-tRNA synthetase (r_0313)
   ATP + tRNA(Cys), cytoplasmic + L-cysteine → AMP + Cys-tRNA(Cys) + diphosphate  (cytoplasm)
   Genes: CRS1

36. yeast 6 biomass pseudoreaction (r_2133)
   0.0036 dAMP [cytoplasm] + 0.02 sulphate [cytoplasm] + lipid [cytoplasm] + 0.2862 Lys-tRNA(Lys) [cytoplasm] + 0.1927 Ile-tRNA(Ile) [cytoplasm] + 0.2904 Gly-tRNA(Gly) [cytoplasm] + 0.2964 Leu-tRNA(Leu) [cytoplasm] + 59.276 H2O [cytoplasm] + 0.1017 Asn-tRNA(Asn) [cytoplasm] + 0.2975 Asp-tRNA(Asp) [cytoplasm] + 59.276 ATP [cytoplasm] + 0.0024 dGMP [cytoplasm] + 0.2646 Val-tRNA(Val) [cytoplasm] + 0.5185 glycogen [cytoplasm] + 0.102 Tyr-tRNA(Tyr) [cytoplasm] + 0.0024 dCMP [cytoplasm] + 0.0507 Met-tRNA(Met) [cytoplasm] + 0.0663 His-tRNA(His) [cytoplasm] + 0.1854 Ser-tRNA(Ser) [cytoplasm] + 1.1348 (1->6)-beta-D-glucan [cell envelope] + 0.0234 trehalose [cytoplasm] + 0.1054 Gln-tRNA(Gln) [cytoplasm] + 0.3018 Glu-tRNA(Glu) [cytoplasm] + 0.0066 Cys-tRNA(Cys) [cytoplasm] + 0.00099 riboflavin [cytoplasm] + 0.0036 dTMP [cytoplasm] + 0.8079 mannan [cytoplasm] + 0.046 AMP [cytoplasm] + 0.1647 Pro-tRNA(Pro) [cytoplasm] + 0.0447 CMP [cytoplasm] + 0.1607 Arg-tRNA(Arg) [cytoplasm] + 0.046 GMP [cytoplasm] + 0.4588 Ala-tRNA(Ala) [cytoplasm] + 1.1348 (1->3)-beta-D-glucan [cytoplasm] + 0.1914 Thr-tRNA(Thr) [cytoplasm] + 0.0284 Trp-tRNA(Trp) [cytoplasm] + 0.0599 UMP [cytoplasm] + 0.1339 Phe-tRNA(Phe) [cytoplasm] → 58.7 phosphate [cytoplasm] + 0.0066 tRNA(Cys), cytoplasmic [cytoplasm] + biomass [cytoplasm] + 0.1054 tRNA(Gln), cytoplasmic [cytoplasm] + 0.1854 tRNA(Ser), cytoplasmic [cytoplasm] + 0.1607 tRNA(Arg), cytoplasmic [cytoplasm] + 0.1914 tRNA(Thr), cytoplasmic [cytoplasm] + 0.4588 tRNA(Ala), cytoplasmic [cytoplasm] + 0.1017 tRNA(Asn), cytoplasmic [cytoplasm] + 59.305 H+ [cytoplasm] + 0.2975 tRNA(Asp), cytoplasmic [cytoplasm] + 0.2646 tRNA(Val), cytoplasmic [cytoplasm] + 0.0507 tRNA(Met), cytoplasmic [cytoplasm] + 0.2964 tRNA(Leu), cytoplasmic [cytoplasm] + 0.2862 tRNA(Lys), cytoplasmic [cytoplasm] + 0.1927 tRNA(Ile), cytoplasmic [cytoplasm] + 0.0284 tRNA(Trp), cytoplasmic [cytoplasm] + 59.276 ADP [cytoplasm] + 0.2904 tRNA(Gly), cytoplasmic [cytoplasm] + 0.1647 tRNA(Pro), cytoplasmic [cytoplasm] + 0.0663 tRNA(His), cytoplasmic [cytoplasm] + 0.102 tRNA(Tyr), cytoplasmic [cytoplasm] + 0.3018 tRNA(Glu), cytoplasmic [cytoplasm] + 0.1339 tRNA(Phe), cytoplasmic [cytoplasm]

37. alanyl-tRNA synthetase (r_0157)
   ATP + tRNA(Ala), cytoplasmic + L-alanine → AMP + diphosphate + Ala-tRNA(Ala)  (cytoplasm)
   Genes: ALA1

38. arginyl-tRNA synthetase (r_0209)
   ATP + tRNA(Arg), cytoplasmic + L-arginine → AMP + Arg-tRNA(Arg) + diphosphate  (cytoplasm)
   Genes: YDR341C

39. Asparaginyl-tRNA synthetase (r_0212)
   ATP + tRNA(Asn), cytoplasmic + L-asparagine → AMP + diphosphate + Asn-tRNA(Asn)  (cytoplasm)
   Genes: DED81

40. Aspartyl-tRNA synthetase (r_0220)
   ATP + tRNA(Asp), cytoplasmic + L-aspartate → AMP + diphosphate + Asp-tRNA(Asp)  (cytoplasm)
   Genes: DPS1

41. glutaminyl-tRNA synthetase (r_0478)
   ATP + tRNA(Gln), cytoplasmic + L-glutamine → AMP + Gln-tRNA(Gln) + diphosphate  (cytoplasm)
   Genes: GLN4

42. glutamyl-tRNA synthetase (r_0479)
   ATP + L-glutamate + tRNA(Glu), cytoplasmic → AMP + Glu-tRNA(Glu) + diphosphate  (cytoplasm)
   Genes: GUS1

43. glycyl-tRNA synthetase (r_0512)
   ATP + L-glycine + tRNA(Gly), cytoplasmic → AMP + Gly-tRNA(Gly) + diphosphate  (cytoplasm)
   Genes: GRS2 or GRS1

44. histidyl-tRNA synthetase (r_0539)
   ATP + tRNA(His), cytoplasmic + L-histidine → His-tRNA(His) + AMP + diphosphate  (cytoplasm)
   Genes: HTS1

45. isoleucyl-tRNA synthetase (r_0665)
   ATP + L-isoleucine + tRNA(Ile), cytoplasmic → AMP + Ile-tRNA(Ile) + diphosphate  (cytoplasm)
   Genes: ILS1

46. leucyl-tRNA synthetase (r_0701)
   ATP + L-leucine + tRNA(Leu), cytoplasmic → AMP + Leu-tRNA(Leu) + diphosphate  (cytoplasm)
   Genes: CDC60

47. lysyl-tRNA synthetase (r_0711)
   ATP + L-lysine + tRNA(Lys), cytoplasmic → Lys-tRNA(Lys) + AMP + diphosphate  (cytoplasm)
   Genes: KRS1

48. methionyl-tRNA synthetase (r_0729)
   ATP + tRNA(Met), cytoplasmic + L-methionine → Met-tRNA(Met) + AMP + diphosphate  (cytoplasm)
   Genes: MES1

49. phenylalanyl-tRNA synthetase (r_0852)
   ATP + L-phenylalanine + tRNA(Phe), cytoplasmic → AMP + diphosphate + Phe-tRNA(Phe)  (cytoplasm)
   Genes: FRS1 and FRS2

50. prolyl-tRNA synthetase (r_0941)
   ATP + L-proline + tRNA(Pro), cytoplasmic → AMP + Pro-tRNA(Pro) + H+ + diphosphate  (cytoplasm)
   Genes: YHR020W

51. seryl-tRNA synthetase (r_0995)
   ATP + tRNA(Ser), cytoplasmic + L-serine → Ser-tRNA(Ser) + AMP + diphosphate  (cytoplasm)
   Genes: DIA4 or SES1

52. threonyl-tRNA synthetase (r_1042)
   ATP + tRNA(Thr), cytoplasmic + L-threonine → AMP + diphosphate + Thr-tRNA(Thr)  (cytoplasm)
   Genes: THS1

53. tryptophanyl-tRNA synthetase (r_1057)
   ATP + L-tryptophan + tRNA(Trp), cytoplasmic → AMP + diphosphate + Trp-tRNA(Trp)  (cytoplasm)
   Genes: WRS1

54. tyrosyl-tRNA synthetase (r_1066)
   ATP + L-tyrosine + tRNA(Tyr), cytoplasmic → AMP + diphosphate + Tyr-tRNA(Tyr)  (cytoplasm)
   Genes: TYS1

55. valyl-tRNA synthetase (r_1089)
   ATP + tRNA(Val), cytoplasmic + L-valine → AMP + Val-tRNA(Val) + diphosphate  (cytoplasm)
   Genes: VAS1

56. cystathionine gamma-synthase (r_0311)
   O-acetyl-L-homoserine + L-cysteine → acetate + H+ + L-cystathionine  (cytoplasm)
   Genes: STR2

57. acetyl-CoA synthetase (r_0112)
   ATP + acetate + CoA → acetyl-CoA + AMP + diphosphate  (cytoplasm)
   Genes: ACS1 or ACS2

58. alcohol acetyltransferase (2-methylbutanol) (r_0158)
   acetyl-CoA + 2-methylbutanol → 2-methylbutyl acetate + CoA  (cytoplasm)
   Genes: ATF2 or ATF1

59. alcohol acetyltransferase (ethanol) (r_0159)
   acetyl-CoA + ethanol → ethyl acetate + CoA  (cytoplasm)
   Genes: ATF2 or ATF1

60. ethyl acetate-hydrolyzing esterase (r_0369)
   ethyl acetate + H2O → acetate + H+ + ethanol  (cytoplasm)
   Genes: IAH1

61. alcohol dehydrogenase (ethanol to acetaldehyde) (r_0163)
   ethanol + NAD → NADH + H+ + acetaldehyde  (cytoplasm)
   Genes: ADH2

62. aldehyde dehydrogenase (acetaldehyde, NADP) (r_0173)
   NADP(+) + H2O + acetaldehyde → acetate + 2 H+ + NADPH  (cytoplasm)
   Genes: ALD6

63. alcohol dehydrogenase, (acetaldehyde to ethanol) (r_2115)
   NADH + H+ + acetaldehyde → ethanol + NAD  (cytoplasm)
   Genes: ADH1 or ADH5

64. acetaldehyde dehydrogenase (r_2116)
   H2O + acetaldehyde + NAD → acetate + NADH + H+  (cytoplasm)
   Genes: ALD2

65. acetaldehyde condensation (r_0095)
   2 acetaldehyde → (R)-acetoin  (cytoplasm)
   Genes: (PDC5 or PDC6) or PDC1

66. (R,R)-butanediol dehydrogenase (r_0003)
   (R,R)-2,3-butanediol + NAD ⇌ NADH + (R)-acetoin + H+  (cytoplasm)
   Genes: BDH1

67. pyruvate decarboxylase (acetoin-forming) (r_0960)
   pyruvate + H+ + acetaldehyde → CO2 + (R)-acetoin  (cytoplasm)
   Genes: (PDC5 or PDC6) or PDC1

68. alcohol acetyltransferase (phenylethanol alcohol) (r_0162)
   acetyl-CoA + 2-phenylethanol → phenethyl acetate + CoA  (cytoplasm)
   Genes: ATF2 or ATF1

69. alcohol acetyltransferase (isoamyl alcohol) (r_0160)
   acetyl-CoA + isoamylol → CoA + isoamyl acetate  (cytoplasm)
   Genes: ATF2 or ATF1

70. isoamyl acetate-hydrolyzing esterase (r_0656)
   H2O + isoamyl acetate → acetate + H+ + isoamylol  (cytoplasm)
   Genes: IAH1

71. alcohol acetyltransferase (isobutyl alcohol) (r_0161)
   acetyl-CoA + isobutanol → isobutyl acetate + CoA  (cytoplasm)
   Genes: ATF2 or ATF1

72. isobutyl acetate-hydrolyzing esterase (r_0657)
   isobutyl acetate + H2O → acetate + isobutanol + H+  (cytoplasm)
   Genes: IAH1

73. carnitine O-acetyltransferase (r_0252)
   acetyl-CoA + (R)-carnitine → O-acetylcarnitine + CoA  (cytoplasm)
   Genes: YAT2 or YAT1

74. hydroxymethylglutaryl CoA synthase (r_0559)
   acetyl-CoA + acetoacetyl-CoA + H2O → 3-hydroxy-3-methylglutaryl-CoA + H+ + CoA  (cytoplasm)
   Genes: ERG13

75. hydroxymethylglutaryl CoA reductase (r_0558)
   3-hydroxy-3-methylglutaryl-CoA + 2 H+ + 2 NADPH → 2 NADP(+) + (R)-mevalonate + CoA  (cytoplasm)
   Genes: HMG2 or HMG1

76. mevalonate kinase (atp) (r_0735)
   ATP + (R)-mevalonate → (R)-5-phosphomevalonic acid + H+ + ADP  (cytoplasm)
   Genes: ERG12

77. phosphomevalonate kinase (r_0904)
   ATP + (R)-5-phosphomevalonic acid → (R)-5-diphosphomevalonic acid + ADP  (cytoplasm)
   Genes: ERG8

78. mevalonate pyrophoshate decarboxylase (r_0739)
   ATP + (R)-5-diphosphomevalonic acid → phosphate + CO2 + isopentenyl diphosphate + ADP  (cytoplasm)
   Genes: MVD1

79. farnesyltranstransferase (r_0373)
   farnesyl diphosphate + isopentenyl diphosphate → geranylgeranyl diphosphate + diphosphate  (cytoplasm)
   Genes: BTS1

80. geranylgeranyltranstransferase (r_0461)
   geranylgeranyl diphosphate + isopentenyl diphosphate → pentaprenyl diphosphate + diphosphate  (cytoplasm)

81. dimethylallyltranstransferase (r_0355)
   isopentenyl diphosphate + prenyl diphosphate → geranyl diphosphate + diphosphate  (cytoplasm)
   Genes: ERG20

82. geranyltranstransferase (r_0462)
   geranyl diphosphate + isopentenyl diphosphate → diphosphate + farnesyl diphosphate  (cytoplasm)
   Genes: ERG20

83. squalene synthase (r_1012)
   H+ + 2 farnesyl diphosphate + NADPH → NADP(+) + squalene + 2 diphosphate  (cytoplasm)
   Genes: ERG9

84. aldehyde dehydrogenase (indole-3-acetaldehyde, NADP) (r_0177)
   NADP(+) + indol-3-ylacetaldehyde + H2O → indole-3-acetate + 2 H+ + NADPH  (cytoplasm)
   Genes: ALD6

85. C-3 sterol dehydrogenase (r_0234)
   NADP(+) + zymosterol intermediate 1c → CO2 + H+ + zymosterol intermediate 2 + NADPH  (cytoplasm)
   Genes: ERG26

86. C-3 sterol keto reductase (zymosterol) (r_0237)
   H+ + zymosterol intermediate 2 + NADPH → NADP(+) + zymosterol  (cytoplasm)
   Genes: ERG27

87. D-arabinose 1-dehydrogenase (NADP) (r_0321)
   NADP(+) + D-arabinose → H+ + NADPH + D-arabinono-1,4-lactone  (cytoplasm)
   Genes: ARA1

88. D-arabinono-1,4-lactone oxidase (r_0319)
   oxygen + D-arabinono-1,4-lactone ⇌ hydrogen peroxide + dehydro-D-arabinono-1,4-lactone  (cytoplasm)
   Genes: ALO1

89. succinate-semialdehyde dehydrogenase (NADP) (r_1023)
   NADP(+) + H2O + succinic semialdehyde → succinate + 2 H+ + NADPH  (cytoplasm)
   Genes: UGA2

90. glucose 6-phosphate dehydrogenase (r_0466)
   NADP(+) + D-glucose 6-phosphate → H+ + NADPH + 6-O-phosphono-D-glucono-1,5-lactone  (cytoplasm)
   Genes: ZWF1

91. 6-phosphogluconolactonase (r_0091)
   H2O + 6-O-phosphono-D-glucono-1,5-lactone → H+ + 6-phospho-D-gluconate  (cytoplasm)
   Genes: SOL4 or SOL3

92. phosphogluconate dehydrogenase (r_0889)
   NADP(+) + 6-phospho-D-gluconate → CO2 + D-ribulose 5-phosphate + NADPH  (cytoplasm)
   Genes: GND2 or GND1

93. 3,4-dihydroxy-2-butanone-4-phosphate synthase (r_0038)
   D-ribulose 5-phosphate → 2-hydroxy-3-oxobutyl phosphate + H+ + formate  (cytoplasm)
   Genes: RIB3

94. riboflavin synthase (r_0967)
   2-hydroxy-3-oxobutyl phosphate + 5-amino-6-(D-ribitylamino)uracil → phosphate + 6,7-dimethyl-8-(1-D-ribityl)lumazine + 2 H2O  (cytoplasm)
   Genes: RIB4

95. riboflavin synthase (r_0968)
   2 6,7-dimethyl-8-(1-D-ribityl)lumazine → riboflavin + 5-amino-6-(D-ribitylamino)uracil  (cytoplasm)
   Genes: RIB5

96. yeast 5 biomass pseudoreaction (r_2110)
   0.02 sulphate + 0.00359 dAMP + lipid + 0.172 L-asparagine + 0.0965 L-tyrosine + 0.136 L-arginine + 0.129 L-proline + 59.3 H2O + 0.172 L-isoleucine + 0.257 L-valine + 0.0429 L-cysteine + 0.114 L-phenylalanine + 59.3 ATP + 0.00243 dGMP + 0.254 L-serine + 0.519 glycogen + 0.00243 dCMP + 0.0234 trehalose + 0.0009 riboflavin + 0.028 L-tryptophan + 0.00359 dTMP + 0.821 mannan + 0.197 L-threonine + 0.05 L-methionine + 0.268 L-glutamate + 0.075 L-histidine + 0.357 L-alanine + 0.172 L-aspartate + 0.051 AMP + 0.05 CMP + 0.325 L-glycine + 0.25 L-leucine + 0.268 L-glutamine + 0.051 GMP + 0.239 L-lysine + 1.14 (1->3)-beta-D-glucan + 0.067 UMP → 59.3 phosphate + 58.7 H+ + 59.3 ADP + biomass  (cytoplasm) Closed in the default model.

97. riboflavin kinase (r_0965)
   ATP + riboflavin → H+ + ADP + FMN  (cytoplasm)
   Genes: FMN1

98. FMN adenylyltransferase (r_0440)
   ATP + H+ + FMN → FAD + diphosphate  (cytoplasm)
   Genes: FAD1

99. FMN reductase (r_0441)
   NADH + H+ + FMN → FMNH2 + NAD  (cytoplasm)
   Genes: LOT6

100. FMN reductase (r_0442)
   H+ + NADPH + FMN → NADP(+) + FMNH2  (cytoplasm)
   Genes: LOT6

101. glycerol dehydrogenase (NADP-dependent) (r_0487)
   NADP(+) + glycerol → H+ + glycerone + NADPH  (cytoplasm)
   Genes: GCY1

102. dihydroxyacetone kinase (r_0354)
   ATP + glycerone → dihydroxyacetone phosphate + H+ + ADP  (cytoplasm)
   Genes: DAK2 or DAK1

103. D-fructose 1-phosphate D-glyceraldehyde-3-phosphate-lyase (r_0322)
   D-fructose 1-phosphate ⇌ dihydroxyacetone phosphate + D-glyceraldehyde  (cytoplasm)
   Genes: FBA1

104. alcohol dehydrogenase (glycerol, NADP) (r_0164)
   H+ + D-glyceraldehyde + NADPH → NADP(+) + glycerol  (cytoplasm)
   Genes: YPR1 or GRE3

105. glycerol kinase (r_0488)
   ATP + glycerol → glycerol 3-phosphate + H+ + ADP  (cytoplasm)
   Genes: GUT1

106. glycerol-3-phosphatase (r_0489)
   glycerol 3-phosphate + H2O → phosphate + glycerol  (cytoplasm)
   Genes: GPP2 or GPP1

107. isocitrate dehydrogenase (NADP) (r_0659)
   NADP(+) + isocitrate ⇌ CO2 + 2-oxoglutarate + NADPH  (cytoplasm)
   Genes: IDP2

108. aspartate transaminase (r_0216)
   2-oxoglutarate + L-aspartate ⇌ oxaloacetate + L-glutamate  (cytoplasm)
   Genes: AAT2

109. dihydrofolate synthase (r_0346)
   ATP + L-glutamate + 7,8-dihydropteroate → phosphate + H+ + ADP + dihydrofolic acid  (cytoplasm)
   Genes: FOL3

110. dihydrofolate reductase (r_0344)
   H+ + NADPH + dihydrofolic acid → NADP(+) + THF  (cytoplasm)
   Genes: DFR1

111. L-allo-threonine dehydrogenase (r_0676)
   NADP(+) + L-allothreonine ⇌ H+ + L-2-amino-3-oxobutanoate + NADPH  (cytoplasm)
   Genes: ORA1

112. glycine C-acetyltransferase (r_0500)
   L-2-amino-3-oxobutanoate + CoA → acetyl-CoA + L-glycine  (cytoplasm)

113. homoserine O-trans-acetylase (r_0549)
   acetyl-CoA + L-homoserine → O-acetyl-L-homoserine + CoA  (cytoplasm)
   Genes: MET2

114. thiazole phosphate synthesis (xylulose 5-phosphate) (r_2071)
   O-acetyl-L-homoserine + L-glycine + H+ + D-xylulose 5-phosphate + L-cysteine → 4-methyl-5-(2-phosphonooxyethyl)thiazole + acetate + pyruvate + CO2 + ammonium + 3 H2O + gamma-aminobutyrate  (cytoplasm)

115. 4-aminobutyrate transaminase (r_0068)
   2-oxoglutarate + gamma-aminobutyrate → succinic semialdehyde + L-glutamate  (cytoplasm)
   Genes: UGA1

116. valine transaminase (r_1087)
   2-oxoglutarate + L-valine ⇌ 3-methyl-2-oxobutanoate + L-glutamate  (cytoplasm)
   Genes: BAT2

117. 3-methyl-2-oxobutanoate decarboxylase (r_0062)
   H+ + 3-methyl-2-oxobutanoate → CO2 + isobutyraldehyde  (cytoplasm)
   Genes: (PDC5 or PDC6) or PDC1

118. aldehyde dehydrogenase (isobutyl alcohol, NADP) (r_0184)
   H+ + NADPH + isobutyraldehyde → NADP(+) + isobutanol  (cytoplasm)
   Genes: ADH7 or ADH6

119. L-serine dehydrogenase (r_0690)
   NADP(+) + L-serine → L-alpha-formylglycine + H+ + NADPH  (cytoplasm)
   Genes: ORA1

120. methylenetetrahydrofolate dehydrogenase (NADP) (r_0732)
   NADP(+) + 5,10-methylenetetrahydrofolate ⇌ 5,10-methenyl-THF + NADPH  (cytoplasm)
   Genes: ADE3

121. methenyltetrahydrofolate cyclohydrolase (r_0725)
   H2O + 5,10-methenyl-THF ⇌ 10-formyl-THF + H+  (cytoplasm)
   Genes: ADE3

122. L-tyrosine N-formyltransferase (r_0695)
   10-formyl-THF + L-tyrosine → THF + H+ + N-formyl-L-tyrosine  (cytoplasm)
   Genes: DIT1

123. N-formyltyrosine oxidase (r_0763)
   H+ + 2 N-formyl-L-tyrosine + NADPH → NADP(+) + N,N'-diformyldityrosine  (cytoplasm)
   Genes: DIT2 and DIT1

124. prephenate dehydrogenase (NADP) (r_0939)
   NADP(+) + prephenate → CO2 + 3-(4-hydroxyphenyl)pyruvate + NADPH  (cytoplasm)
   Genes: TYR1

125. tyrosine transaminase (r_1063)
   3-(4-hydroxyphenyl)pyruvate + L-glutamate ⇌ L-tyrosine + 2-oxoglutarate  (cytoplasm)
   Genes: ARO8

126. taurine dioxygenase (r_1029)
   taurine + 2-oxoglutarate + oxygen → succinate + sulphite + CO2 + H+ + aminoacetaldehyde  (cytoplasm)
   Genes: JLP1

127. sulfite reductase (NADPH2) (r_1027)
   sulphite + 5 H+ + 3 NADPH → 3 NADP(+) + hydrogen sulfide + 3 H2O  (cytoplasm)
   Genes: MET5 and MET10

128. cysteine synthase (r_0312)
   O-acetyl-L-serine + hydrogen sulfide → acetate + H+ + L-cysteine  (cytoplasm)
   Genes: MET17

129. gamma-glutamylcysteine synthetase (r_0460)
   ATP + L-cysteine + L-glutamate → phosphate + L-gamma-glutamyl-L-cysteine + H+ + ADP  (cytoplasm)
   Genes: GSH1

130. thiazole phosphate synthesis (ribose 5-phosphate) (r_2070)
   O-acetyl-L-homoserine + L-glycine + ribose-5-phosphate + H+ + L-cysteine → 4-methyl-5-(2-phosphonooxyethyl)thiazole + acetate + pyruvate + CO2 + ammonium + 3 H2O + gamma-aminobutyrate  (cytoplasm)

131. tyrosine transaminase (r_2119)
   3-(4-hydroxyphenyl)pyruvate + L-alanine ⇌ pyruvate + L-tyrosine  (cytoplasm)
   Genes: ARO9

132. phenylalanine transaminase (r_2117)
   pyruvate + L-phenylalanine ⇌ keto-phenylpyruvate + L-alanine  (cytoplasm)
   Genes: ARO9

133. tryptophan transaminase (r_2118)
   L-tryptophan + keto-phenylpyruvate → indole-3-pyruvate + L-phenylalanine  (cytoplasm)
   Genes: ARO9

134. indole-3-pyruvate decarboxylase (r_0567)
   indole-3-pyruvate + H+ → CO2 + indol-3-ylacetaldehyde  (cytoplasm)
   Genes: (PDC5 or PDC6) or PDC1

135. aldehyde dehydrogenase (tryptophol, NAD) (r_0186)
   NADH + H+ + indol-3-ylacetaldehyde → tryptophol + NAD  (cytoplasm)
   Genes: (ADH1 or ADH5) or SFA1

136. phenylalanine transaminase (r_0851)
   2-oxoglutarate + L-phenylalanine ⇌ keto-phenylpyruvate + L-glutamate  (cytoplasm)
   Genes: ARO8

137. phenylpyruvate decarboxylase (r_0854)
   H+ + keto-phenylpyruvate → CO2 + phenylacetaldehyde  (cytoplasm)
   Genes: ARO10

138. aldehyde dehydrogenase (2-phenylethanol, NAD) (r_0169)
   NADH + H+ + phenylacetaldehyde → 2-phenylethanol + NAD  (cytoplasm)
   Genes: (ADH1 or ADH5) or SFA1

139. aldehyde dehydrogenase (2-phenylethanol, NADP) (r_0171)
   H+ + phenylacetaldehyde + NADPH → NADP(+) + 2-phenylethanol  (cytoplasm)
   Genes: ADH7 or ADH6

140. aldehyde dehydrogenase (phenylacetaldehyde, NAD) (r_0185)
   H2O + phenylacetaldehyde + NAD → phenylacetic acid + NADH + 2 H+  (cytoplasm)
   Genes: ALD3 or ALD2

141. tetrahydrofolate:L-glutamate gamma-ligase (ADP-forming) (r_1031)
   ATP + THF + L-glutamate ⇌ phosphate + H+ + ADP + 5,6,7,8-tetrahydrofolyl-L-glutamic acid  (cytoplasm)
   Genes: MET7 or RMA1

142. glutamate decarboxylase (r_0469)
   H+ + L-glutamate → CO2 + gamma-aminobutyrate  (cytoplasm)
   Genes: GAD1

143. glutamate 5-kinase (r_0468)
   ATP + L-glutamate → L-gamma-glutamyl phosphate + ADP  (cytoplasm)
   Genes: PRO1

144. glutamate-5-semialdehyde dehydrogenase (r_0473)
   L-gamma-glutamyl phosphate + H+ + NADPH → NADP(+) + L-glutamic 5-semialdehyde + phosphate  (cytoplasm)
   Genes: PRO2

145. L-glutamate 5-semialdehyde dehydratase (r_1887)
   L-glutamic 5-semialdehyde ⇌ H+ + 1-pyrroline-5-carboxylate + H2O  (cytoplasm)

146. pyrroline-5-carboxylate reductase (r_0957)
   2 H+ + 1-pyrroline-5-carboxylate + NADPH → NADP(+) + L-proline  (cytoplasm)
   Genes: PRO3

147. glutamine synthetase (r_0476)
   ATP + ammonium + L-glutamate → phosphate + L-glutamine + H+ + ADP  (cytoplasm)
   Genes: GLN1

148. carbamoyl-phosphate synthase (glutamine-hydrolysing) (r_0250)
   2 ATP + L-glutamine + bicarbonate + H2O → phosphate + carbamoyl phosphate + 2 H+ + 2 ADP + L-glutamate  (cytoplasm)
   Genes: (CPA2 and CPA1) or URA2

149. aspartate carbamoyltransferase (r_0214)
   carbamoyl phosphate + L-aspartate → N-carbamoyl-L-aspartate + phosphate + H+  (cytoplasm)
   Genes: URA2

150. dihydroorotase (r_0349)
   (S)-dihydroorotate + H2O ⇌ N-carbamoyl-L-aspartate + H+  (cytoplasm)
   Genes: URA4

151. ornithine carbamoyltransferase (r_0816)
   ornithine + carbamoyl phosphate → phosphate + H+ + L-citrulline  (cytoplasm)
   Genes: ARG3

152. argininosuccinate synthase (r_0208)
   ATP + L-citrulline + L-aspartate ⇌ (N(omega)-L-arginino)succinic acid + AMP + H+ + diphosphate  (cytoplasm)
   Genes: ARG1

153. glutamate dehydrogenase (NAD) (r_0470)
   H2O + L-glutamate + NAD ⇌ NADH + ammonium + H+ + 2-oxoglutarate  (cytoplasm)
   Genes: GDH2

154. tryptophan transaminase (r_1056)
   L-tryptophan + 2-oxoglutarate → indole-3-pyruvate + L-glutamate  (cytoplasm)
   Genes: ARO8

155. histidinol-phosphate transaminase (r_0538)
   3-(imidazol-4-yl)-2-oxopropyl dihydrogen phosphate + L-glutamate → L-histidinol phosphate + 2-oxoglutarate  (cytoplasm)
   Genes: HIS5

156. glutamate dehydrogenase (NADP) (r_0471)
   ammonium + H+ + 2-oxoglutarate + NADPH → NADP(+) + H2O + L-glutamate  (cytoplasm)
   Genes: GDH1 or GDH3

157. isoleucine transaminase (r_0663)
   2-oxoglutarate + L-isoleucine ⇌ (S)-3-methyl-2-oxopentanoate + L-glutamate  (cytoplasm)
   Genes: BAT2

158. 3-methyl-2-oxopentanoate decarboxylase (r_0064)
   (S)-3-methyl-2-oxopentanoate + H+ → CO2 + 2-methylbutanal  (cytoplasm)
   Genes: ((PDC5 or THI3) or PDC6) or PDC1

159. aldehyde dehydrogenase (2-methylbutanol, NADP) (r_0168)
   H+ + NADPH + 2-methylbutanal → NADP(+) + 2-methylbutanol  (cytoplasm)
   Genes: (ADH7 or YPR1) or ADH6

160. aldehyde dehydrogenase (2-methylbutanol, NAD) (r_0166)
   NADH + H+ + 2-methylbutanal → 2-methylbutanol + NAD  (cytoplasm)
   Genes: (ADH1 or ADH5) or SFA1

161. leucine transaminase (r_0699)
   L-leucine + 2-oxoglutarate ⇌ L-glutamate + 4-methyl-2-oxopentanoate  (cytoplasm)
   Genes: BAT2

162. 4-methyl-2-oxopentanoate decarboxylase (r_0072)
   H+ + 4-methyl-2-oxopentanoate → CO2 + 3-methylbutanal  (cytoplasm)
   Genes: THI3

163. aldehyde dehydrogenase (isoamyl alcohol, NAD) (r_0179)
   NADH + H+ + 3-methylbutanal → isoamylol + NAD  (cytoplasm)
   Genes: (ADH1 or ADH5) or SFA1

164. aldehyde dehydrogenase (isoamyl alcohol, NADP) (r_0181)
   H+ + 3-methylbutanal + NADPH → NADP(+) + isoamylol  (cytoplasm)
   Genes: ADH7 or ADH6

165. 2-aminoadipate transaminase (r_0018)
   L-glutamate + 2-oxoadipic acid ⇌ L-2-aminoadipate + 2-oxoglutarate  (cytoplasm)
   Genes: (YER152C or ARO8) or BNA3

166. glutamate synthase (NADH2) (r_0472)
   NADH + L-glutamine + H+ + 2-oxoglutarate → 2 L-glutamate + NAD  (cytoplasm)
   Genes: GLT1

167. 2-keto-4-methylthiobutyrate transamination (r_0026)
   4-methylthio-2-oxobutanoate + L-glutamate → 2-oxoglutarate + L-methionine  (cytoplasm)

168. L-erythro-4-hydroxyglutamate:2-oxoglutarate aminotransferase (r_0681)
   erythro-4-hydroxy-L-glutamic acid + 2-oxoglutarate → 4-hydroxy-2-oxoglutarate + L-glutamate  (cytoplasm)
   Genes: AAT2

169. phosphoserine transaminase (r_0918)
   3-phospho-hydroxypyruvate + L-glutamate → 3-phospho-serine + 2-oxoglutarate  (cytoplasm)
   Genes: SER1

170. ornithine transaminase (r_0819)
   ornithine + 2-oxoglutarate → L-glutamic 5-semialdehyde + L-glutamate  (cytoplasm)
   Genes: CAR2

171. saccharopine dehydrogenase (NADP, L-glutamate forming) (r_0989)
   L-allysine + H+ + NADPH + L-glutamate → NADP(+) + L-saccharopine + H2O  (cytoplasm)
   Genes: LYS9

172. saccharopine dehydrogenase (NAD, L-lysine forming) (r_0988)
   L-saccharopine + H2O + NAD → NADH + H+ + L-lysine + 2-oxoglutarate  (cytoplasm)
   Genes: LYS1

173. phosphoserine phosphatase (L-serine) (r_0917)
   3-phospho-serine + H2O → phosphate + L-serine  (cytoplasm)
   Genes: SER2

174. cystathionine beta-synthase (r_0309)
   L-serine + L-homocysteine → H2O + L-cystathionine  (cytoplasm)
   Genes: CYS4

175. cystathionine b-lyase (r_0308)
   H2O + L-cystathionine → pyruvate + ammonium + L-homocysteine  (cytoplasm)
   Genes: STR3

176. homocysteine S-methyltransferase (r_0544)
   S-adenosyl-L-methionine + L-homocysteine → S-adenosyl-L-homocysteine + H+ + L-methionine  (cytoplasm)
   Genes: SAM4 or MHT1

177. methionine adenosyltransferase (r_0726)
   ATP + L-methionine + H2O → S-adenosyl-L-methionine + phosphate + diphosphate  (cytoplasm)
   Genes: SAM1 or SAM2

178. diphthine synthase (r_0359)
   S-adenosyl-L-methionine + 2-(3-amino-3-carboxypropyl)-L-histidine → S-adenosyl-L-homocysteine + H+ + 2-[3-carboxy-3-(methylammonio)propyl]-L-histidine  (cytoplasm)
   Genes: DPH5

179. adenosylhomocysteinase (r_0144)
   S-adenosyl-L-homocysteine + H2O → L-homocysteine + adenosine  (cytoplasm)
   Genes: SAH1

180. adenosine deaminase (r_0140)
   H+ + adenosine + H2O → inosine + ammonium  (cytoplasm)
   Genes: AAH1

181. insosine kinase (r_1850)
   ATP + inosine → H+ + ADP + IMP  (cytoplasm)

182. IMP dehydrogenase (r_0565)
   H2O + IMP + NAD → xanthosine-5-phosphate + NADH + H+  (cytoplasm)
   Genes: (IMD3 or IMD2) or IMD4

183. GMP synthase (r_0514)
   ATP + xanthosine-5-phosphate + L-glutamine + H2O → AMP + 2 H+ + GMP + diphosphate + L-glutamate  (cytoplasm)
   Genes: GUA1

184. guanylate kinase (r_0528)
   ATP + GMP → GDP + ADP  (cytoplasm)
   Genes: GUK1

185. guanylate kinase (GMP:dATP) (r_0529)
   dATP + GMP ⇌ GDP + dADP  (cytoplasm)
   Genes: GUK1

186. deoxyadenylate kinase (r_1729)
   dAMP + ATP ⇌ dADP + ADP  (cytoplasm)

187. dADP deamination (r_1725)
   H+ + dADP + H2O → ammonium + dIDP  (cytoplasm)

188. nucleoside diphosphate kinase (r_0802)
   ATP + dIDP ⇌ dITP + ADP  (cytoplasm)
   Genes: YNK1

189. nucleoside diphosphate kinase (r_0796)
   ATP + dADP → dATP + ADP  (cytoplasm)
   Genes: YNK1

190. dATP deamination (r_1723)
   dATP + H+ + H2O → dITP + ammonium  (cytoplasm)

191. 5'-nucleotidase (GMP) (r_1619)
   GMP + H2O → guanosine + phosphate  (cytoplasm)

192. gnnuc (r_0515)
   guanosine + H2O → D-ribose + guanine  (cytoplasm)
   Genes: URH1

193. ribokinase (r_0969)
   ATP + D-ribose → ribose-5-phosphate + H+ + ADP  (cytoplasm)
   Genes: RBK1

194. yUMP synthetase (r_1095)
   uracil + ribose-5-phosphate ⇌ H2O + pseudouridine 5'-phosphate  (cytoplasm)
   Genes: ((PUS4 or PUS1) or PUS2) or DEG1

195. transketolase 1 (r_1049)
   ribose-5-phosphate + D-xylulose 5-phosphate ⇌ sedoheptulose 7-phosphate + glyceraldehyde 3-phosphate  (cytoplasm)
   Genes: TKL1 or TKL2

196. transaldolase (r_1048)
   sedoheptulose 7-phosphate + glyceraldehyde 3-phosphate ⇌ D-erythrose 4-phosphate + D-fructose 6-phosphate  (cytoplasm)
   Genes: TAL1

197. transketolase 2 (r_1050)
   D-erythrose 4-phosphate + D-xylulose 5-phosphate ⇌ glyceraldehyde 3-phosphate + D-fructose 6-phosphate  (cytoplasm)
   Genes: TKL1 or TKL2

198. glucose-6-phosphate isomerase (r_0467)
   D-glucose 6-phosphate ⇌ D-fructose 6-phosphate  (cytoplasm)
   Genes: PGI1

199. glutamine-fructose-6-phosphate transaminase (r_0477)
   L-glutamine + D-fructose 6-phosphate → L-glutamate + alpha-D-glucosamine 6-phosphate  (cytoplasm)
   Genes: GFA1

200. glucosamine-6-phosphate deaminase (r_0465)
   H2O + alpha-D-glucosamine 6-phosphate → ammonium + D-fructose 6-phosphate  (cytoplasm)

201. mannose-6-phosphate isomerase (r_0723)
   D-mannose 6-phosphate ⇌ D-fructose 6-phosphate  (cytoplasm)
   Genes: PMI40

202. 6-phosphofructo-2-kinase (r_0090)
   ATP + D-fructose 6-phosphate → H+ + beta-D-fructose 2,6-bisphosphate + ADP  (cytoplasm)
   Genes: PFK27 or PFK26

203. fructose-2,6-bisphosphate 2-phosphatase (r_0448)
   beta-D-fructose 2,6-bisphosphate + H2O → phosphate + D-fructose 6-phosphate  (cytoplasm)
   Genes: FBP26

204. phosphofructokinase (r_0886)
   ATP + D-fructose 6-phosphate → H+ + D-fructose 1,6-bisphosphate + ADP  (cytoplasm)
   Genes: PFK1 and PFK2

205. fructose-bisphosphatase (r_0449)
   D-fructose 1,6-bisphosphate + H2O → phosphate + D-fructose 6-phosphate  (cytoplasm)
   Genes: FBP1

206. fructose-bisphosphate aldolase (r_0450)
   D-fructose 1,6-bisphosphate ⇌ dihydroxyacetone phosphate + glyceraldehyde 3-phosphate  (cytoplasm)
   Genes: FBA1

207. triose-phosphate isomerase (r_1054)
   dihydroxyacetone phosphate ⇌ glyceraldehyde 3-phosphate  (cytoplasm)
   Genes: TPI1

208. glyceraldehyde-3-phosphate dehydrogenase (r_0486)
   phosphate + glyceraldehyde 3-phosphate + NAD ⇌ NADH + H+ + 1,3-bisphospho-D-glycerate  (cytoplasm)
   Genes: (TDH2 or TDH1) or TDH3

209. diphosphoglyceromutase (r_0356)
   1,3-bisphospho-D-glycerate ⇌ H+ + 2,3-bisphospho-D-glyceric acid  (cytoplasm)
   Genes: GPM1

210. phosphoglycerate kinase (r_0892)
   ADP + 1,3-bisphospho-D-glycerate ⇌ ATP + 3-phosphoglycerate  (cytoplasm)
   Genes: PGK1

211. phosphoglycerate dehydrogenase (r_0891)
   3-phosphoglycerate + NAD → 3-phospho-hydroxypyruvate + NADH + H+  (cytoplasm)
   Genes: SER33 or SER3

212. phosphoglycerate mutase (r_0893)
   3-phosphoglycerate ⇌ 2-phospho-D-glyceric acid  (cytoplasm)
   Genes: GPM1

213. enolase (r_0366)
   2-phospho-D-glyceric acid ⇌ H2O + phosphoenolpyruvate  (cytoplasm)
   Genes: ENO2 or ENO1

214. 3-deoxy-D-arabino-heptulosonate 7-phosphate synthetase (r_0042)
   D-erythrose 4-phosphate + H2O + phosphoenolpyruvate → phosphate + 7-phospho-2-dehydro-3-deoxy-D-arabino-heptonic acid  (cytoplasm)
   Genes: ARO3 or ARO4

215. 3-dehydroquinate synthase (r_0040)
   7-phospho-2-dehydro-3-deoxy-D-arabino-heptonic acid → phosphate + 3-dehydroquinate  (cytoplasm)
   Genes: ARO1

216. 3-dehydroquinate dehydratase (r_0039)
   3-dehydroquinate → 3-dehydroshikimate + H2O  (cytoplasm)
   Genes: ARO1

217. shikimate dehydrogenase (r_0996)
   H+ + 3-dehydroshikimate + NADPH → NADP(+) + shikimate  (cytoplasm)
   Genes: ARO1

218. shikimate kinase (r_0997)
   ATP + shikimate → H+ + 3-phosphoshikimic acid + ADP  (cytoplasm)
   Genes: ARO1

219. 3-phosphoshikimate 1-carboxyvinyltransferase (r_0065)
   3-phosphoshikimic acid + phosphoenolpyruvate → phosphate + 5-O-(1-carboxyvinyl)-3-phosphoshikimic acid  (cytoplasm)
   Genes: ARO1

220. chorismate synthase (r_0279)
   5-O-(1-carboxyvinyl)-3-phosphoshikimic acid → phosphate + chorismate  (cytoplasm)
   Genes: ARO2

221. anthranilate synthase (r_0203)
   L-glutamine + chorismate → pyruvate + H+ + anthranilate + L-glutamate  (cytoplasm)
   Genes: TRP2 and TRP3

222. anthranilate phosphoribosyltransferase (r_0202)
   anthranilate + PRPP → N-(5-phospho-beta-D-ribosyl)anthranilate + diphosphate  (cytoplasm)
   Genes: TRP4

223. phosphoribosylanthranilate isomerase (r_0913)
   N-(5-phospho-beta-D-ribosyl)anthranilate → 1-(2-carboxyphenylamino)-1-deoxy-D-ribulose 5-phosphate  (cytoplasm)
   Genes: TRP1

224. indole-3-glycerol-phosphate synthase (r_0566)
   H+ + 1-(2-carboxyphenylamino)-1-deoxy-D-ribulose 5-phosphate → CO2 + H2O + 1-C-(indol-3-yl)glycerol 3-phosphate  (cytoplasm)
   Genes: TRP3

225. tryptophan synthase (indoleglycerol phosphate) (r_1055)
   L-serine + 1-C-(indol-3-yl)glycerol 3-phosphate → glyceraldehyde 3-phosphate + L-tryptophan + H2O  (cytoplasm)
   Genes: TRP5

226. L-tryptophan:oxygen 2,3-oxidoreductase (decyclizing) (r_0694)
   L-tryptophan + oxygen → N-formyl-L-kynurenine  (cytoplasm)
   Genes: BNA2

227. N-formyl-L-kynurenine amidohydrolase (r_0762)
   H2O + N-formyl-L-kynurenine → L-kynurenine + H+ + formate  (cytoplasm)
   Genes: BNA7

228. formate dehydrogenase (r_0445)
   NAD + formate → NADH + CO2  (cytoplasm)
   Genes: FDH1

229. kynurenine 3-monooxygenase (r_0671)
   L-kynurenine + H+ + NADPH + oxygen → NADP(+) + 3-hydroxy-L-kynurenine + H2O  (cytoplasm)
   Genes: BNA4

230. 3-hydroxy-L-kynurenine hydrolase (r_0045)
   3-hydroxy-L-kynurenine + H2O → 3-hydroxyanthranilate + L-alanine  (cytoplasm)
   Genes: BNA5

231. 3-hydroxyanthranilate 3,4-dioxygenase (r_0058)
   3-hydroxyanthranilate + oxygen → H+ + 2-amino-3-carboxymuconate-6-semialdehyde  (cytoplasm)
   Genes: BNA1

232. spontaneous 2-amino-3-carboxymuconate-6-semialdehyde to quinolinate (r_2114)
   2-amino-3-carboxymuconate-6-semialdehyde → quinolinate + H2O  (cytoplasm)

233. nicotinate-nucleotide diphosphorylase (carboxylating) (r_0786)
   quinolinate + 2 H+ + PRPP → CO2 + diphosphate + nicotinic acid D-ribonucleotide  (cytoplasm)
   Genes: BNA6

234. nicotinate-nucleotide adenylyltransferase (r_0785)
   ATP + H+ + nicotinic acid D-ribonucleotide → deamido-NAD(+) + diphosphate  (cytoplasm)
   Genes: NMA2 or NMA1

235. NAD synthase (r_0768)
   ATP + L-glutamine + deamido-NAD(+) + H2O → AMP + H+ + diphosphate + L-glutamate + NAD  (cytoplasm)
   Genes: QNS1

236. g-glutamyltransferase (r_0457)
   L-alanine + glutathione → L-cysteinylglycine + L-gamma-glutamyl-L-alanine  (cytoplasm)
   Genes: ECM38

237. kynurenine aminotransferase (r_2112)
   L-kynurenine + pyruvate ⇌ kynurenic acid + L-alanine  (cytoplasm)
   Genes: BNA3

238. 8-amino-7-oxononanoate synthase (r_0094)
   pimeloyl-CoA + L-alanine → 8-amino-7-oxononanoate + CO2 + 4 H+ + CoA  (cytoplasm)

239. adenosylmethionine-8-amino-7-oxononanoate transaminase (r_0146)
   S-adenosyl-L-methionine + 8-amino-7-oxononanoate ⇌ 7,8-diaminononanoate + S-adenosyl-4-methylthio-2-oxobutanoate  (cytoplasm)
   Genes: BIO3